Nitrogen Metabolism in Escherichia coli str. K-12 substr. MG1655
Subsystem of iML1515_predicted_GECKO (SchubertP/DeleteriousGenes), a genome-scale metabolic model of Escherichia coli str. K-12 substr. MG1655. It holds 18 reactions and 19 genes.

1. Allantoinase, EC 3.5.2.5
   Allantoin + H2O + 1.07817 Allantoinase => Allantoate + H+  (cytosol)
   Genes: allB [b0512]
   Rhea 30819, 30820; MetaNetX MNXR95769

2. Allantoate amidinohydrolase
   Allantoate + H2O + 2 H+ + 0.229994 Allantoate amidohydrolase => CO2 + Ammonium + S-ureidoglycine  (cytosol)
   Genes: allC [b0516]

3. Ureidoglycine aminohydrolase
   H2O + S-ureidoglycine + 0.0992836 (S)-ureidoglycine aminohydrolase => Ammonium + (-)-Ureidoglycolate  (cytosol)
   Genes: allE [b0515]

4. Ureidoglycolate hydrolase, EC 3.5.1.116, 3.5.3.19
   H2O + 2 H+ + (-)-Ureidoglycolate + 0.13669 Ureidoglycolate lyase => CO2 + Glyoxylate + 2 Ammonium  (cytosol)
   Genes: allA [b0505]
   Rhea 19809, 19810; KEGG R00469; MetaNetX MNXR105091

5. Cyanate aminohydrolase, EC 4.2.1.104
   Cyanate + 3 H+ + Bicarbonate + 0.364407 Cyanate hydratase => 2 CO2 + Ammonium  (cytosol)
   Genes: cynS [b0340]
   Rhea 11120, 11121; KEGG R10079; MetaNetX MNXR138188

6. Carbamate kinase, EC 2.7.2.2
   ATP + CO2 + Ammonium + 0.849177 Carbamate kinase => ADP + Carbamoyl phosphate + 2 H+  (cytosol)
   Genes: ybcF [b0521]
   Rhea 10152, 10153; KEGG R00150; MetaNetX MNXR96482

7. Carbamate kinase (rev), EC 2.7.2.2
   ADP + Carbamoyl phosphate + 2 H+ + 0.849177 Carbamate kinase => ATP + CO2 + Ammonium  (cytosol)
   Genes: ybcF [b0521]
   Rhea 10152, 10153; KEGG R00150; MetaNetX MNXR96482

8. Nitrate reductase (Ubiquinol-8)
   Nitrate [periplasm] + Ubiquinol-8 [cytosol] + 0.56289 Cytochrome c-type protein NapC [cytosol] + 0.3971 Periplasmic nitrate reductase, electron transfer subunit [cytosol] + 0.776657 Ferredoxin-type protein NapH [cytosol] + 0.607334 Ferredoxin-type protein NapG [cytosol] + 2.26711 Periplasmic nitrate reductase [cytosol] => H2O [periplasm] + Nitrite [periplasm] + Ubiquinone-8 [cytosol]
   Genes: napC [b2202] and napB [b2203] and napH [b2204] and napG [b2205] and napA [b2206]
   Rhea 29123, 29124; MetaNetX MNXR101987

9. Nitrite Reductase (Menaquinole-8, periplasm)
   2 H+ [periplasm] + 3 Menaquinol 8 [cytosol] + Nitrite [periplasm] + 1.30855 Cytochrome c-552 [cytosol] + 0.504727 Cytochrome c-type protein NrfB [cytosol] + 0.598611 Protein NrfC [cytosol] + 0.85385 Protein NrfD [cytosol] => 2 H2O [periplasm] + 3 Menaquinone 8 [cytosol] + Ammonium [periplasm]
   Genes: nrfA [b4070] and nrfB [b4071] and nrfC [b4072] and nrfD [b4073]
   Rhea 29163, 29164; MetaNetX MNXR102065

10. Nitrite Reductase (Ubiquinole-8, periplasm)
   2 H+ [periplasm] + Nitrite [periplasm] + 3 Ubiquinol-8 [cytosol] + 1.30855 Cytochrome c-552 [cytosol] + 0.504727 Cytochrome c-type protein NrfB [cytosol] + 0.598611 Protein NrfC [cytosol] + 0.85385 Protein NrfD [cytosol] => 2 H2O [periplasm] + Ammonium [periplasm] + 3 Ubiquinone-8 [cytosol]
   Genes: nrfA [b4070] and nrfB [b4071] and nrfC [b4072] and nrfD [b4073]
   Rhea 29155, 29156; MetaNetX MNXR102064

11. Nitrate reductase (Menaquinol-8) (periplasm), EC 1.7.99.4
   Menaquinol 8 [cytosol] + Nitrate [periplasm] + 0.56289 Cytochrome c-type protein NapC [cytosol] + 0.3971 Periplasmic nitrate reductase, electron transfer subunit [cytosol] + 2.26711 Periplasmic nitrate reductase [cytosol] => H2O [periplasm] + Menaquinone 8 [cytosol] + Nitrite [periplasm]
   Genes: napC [b2202] and napB [b2203] and napA [b2206]
   MetaNetX MNXR101989

12. Nitric oxide dioxygenase, EC 1.14.12.17
   NADPH + 2 Nitric oxide + 2 O2 + 2.96097 Flavohemoprotein => H+ + NADP+ + 2 Nitrate  (cytosol)
   Genes: hmp [b2552]
   Rhea 19465, 19466; KEGG R05725; MetaNetX MNXR101997

13. Nitric oxide dioxygenase, EC 1.14.12.17
   NADH + 2 Nitric oxide + 2 O2 + 2.96097 Flavohemoprotein => H+ + NAD+ + 2 Nitrate  (cytosol)
   Genes: hmp [b2552]
   Rhea 19469, 19470; KEGG R05724; MetaNetX MNXR101996

14. NADH:flavorubredoxin oxidoreductase, EC 1.7.1.14
   H+ + NADH + 2 Nitric oxide + 3.46848 Anaerobic nitric oxide reductase flavorubredoxin + 0.661988 Nitric oxide reductase FlRd-NAD(+) reductase => H2O + Nitrous oxide + NAD+  (cytosol)
   Genes: norV [b2710] and norW [b2711]
   Rhea 29607, 29608; KEGG R02492; MetaNetX MNXR101954

15. 4-(2-Aminoethyl)-1,2-benzenediol:oxygen oxidoreductase(deaminating)(flavin-containing), EC 1.4.3.21, 1.4.3.4, 1.4.9.2, 1.4.99.4
   Dopamine + H2O + O2 + 3.33769 Primary amine oxidase => 3,4-Dihydroxyphenylacetaldehyde + Hydrogen peroxide + Ammonium  (periplasm)
   Genes: tynA [b1386]
   Rhea 27946, 27947; KEGG R04300; MetaNetX MNXR94989

16. Tyramine:oxygen oxidoreductase(deaminating)(flavin-containing) (periplasm), EC 1.4.3.21, 1.4.3.22, 1.4.3.4, 1.4.9.2, 1.4.99.4
   H2O + O2 + Tyramine + 3.33769 Primary amine oxidase => 4-Hydroxyphenylacetaldehyde + Hydrogen peroxide + Ammonium  (periplasm)
   Genes: tynA [b1386]
   Rhea 30591, 30592; KEGG R02382; MetaNetX MNXR104996

17. Phenethylamine oxidase, EC 1.4.3.21, 1.4.3.22, 1.4.3.4, 1.4.3.6
   H2O + O2 + Phenethylamine + 3.33769 Primary amine oxidase => Hydrogen peroxide + Ammonium + Phenylacetaldehyde  (periplasm)
   Genes: tynA [b1386]
   Rhea 25265, 25266; KEGG R02613; MetaNetX MNXR102461

18. Oxamate transcarbamoylase, EC 2.1.3.5
   Oxalureate + Phosphate => Carbamoyl phosphate + Oxamate  (cytosol)
   Rhea 22984, 22985; KEGG R02937; MetaNetX MNXR102236

Genes: allB, cynS, allA, ybcF, napC, napB, napH, napG, napA, hmp, norV, norW, tynA, nrfA, nrfB, nrfC, nrfD, allC, allE